A KEGG organism pathway
Organism: Wolbachia endosymbiont of Howardula sp. HA_SPA (Prokaryotes > Bacteria > Alphaproteobacteria > Wolbachia)
Projected from a reference pathway through KEGG orthologs, so not all of it need apply to this organism.
Only part of this genome's gene assignments is listed here.

## Interactions and regulation (reference wiring, genes placed by orthology)
* Orthophosphate is linked to pstC (relation type not given).

## Genes
* pstC (MC061_00040): phosphate transport system permease protein [K02037]

Name of this pathway: ABC transporters - Wolbachia endosymbiont of Howardula sp. HA_SPA
KEGG pathway wenh02010
Class: Environmental Information Processing > Membrane transport
